Pathway: Biosynthesis of amino acids - Corynebacterium imitans
KEGG pathway cii01230
Organism: Corynebacterium imitans (Prokaryotes > Bacteria > Actinomycetota > Corynebacterium)
Derived from the reference map by orthology, which does not show that the pathway is active here.
Only part of this genome's gene assignments is listed here.
Class: Pathway map

This map presents a modular architecture of the biosynthesis pathways of twenty amino acids, which may be viewed as consisting of the core part and its extensions. The core part is the KEGG module for conversion of three-carbon compounds from glyceraldehyde-3P to pyruvate, together with the pathways around serine and glycine. This KEGG module is the most conserved one in the KEGG MODULE database and is found in almost all the completely sequenced genomes. The extensions are the pathways containing the reaction modules RM001, RM033, RM032, and RM002 for biosynthesis of branched-chain amino acids (left) and basic amino acids (bottom), and the pathways for biosynthesis of histidine and aromatic amino acids (top right). It is interesting to note that the so-called essential amino acids that cannot be synthesized in human and other organisms generally appear in these extensions. Furthermore, the bottom extension of basic amino acids appears to be most divergent containing multiple pathways for lysine biosynthesis and multiple gene sets for arginine biosynthesis.

## Valine/isoleucine biosynthesis, pyruvate => valine / 2-oxobutanoate => isoleucine (module M00019, complete in this genome)
Step 1: Pyruvate => (S)-2-Acetolactate. (S)-2-Acetolactate + CO2 <=> 2 Pyruvate (R00226, EC 2.2.1.6). Catalysed by acetolactate synthase I/II/III large subunit: CIMIT_05270; acetolactate synthase I/III small subunit: CIMIT_05275.
Step 2: (S)-2-Acetolactate <=> 3-Hydroxy-3-methyl-2-oxobutanoic acid (R05071, EC 1.1.1.86). Catalysed by ketol-acid reductoisomerase: CIMIT_05280.
Step 3: 3-Hydroxy-3-methyl-2-oxobutanoic acid => (R)-2,3-Dihydroxy-3-methylbutanoate. (R)-2,3-Dihydroxy-3-methylbutanoate + NADP+ <=> 3-Hydroxy-3-methyl-2-oxobutanoic acid + NADPH + H+ (R04440, EC 1.1.1.86). Catalysed by ketol-acid reductoisomerase: CIMIT_05280.
* Alternative to steps 2-3: (S)-2-Acetolactate => (R)-2,3-Dihydroxy-3-methylbutanoate. (R)-2,3-Dihydroxy-3-methylbutanoate + NADP+ <=> (S)-2-Acetolactate + NADPH + H+ (R04439, EC 1.1.1.86). Catalysed by ketol-acid reductoisomerase: CIMIT_05280.
Step 4: (R)-2,3-Dihydroxy-3-methylbutanoate => 3-Methyl-2-oxobutanoic acid. (R)-2,3-Dihydroxy-3-methylbutanoate <=> 3-Methyl-2-oxobutanoic acid + H2O (R04441, EC 4.2.1.9). Catalysed by dihydroxy-acid dehydratase: CIMIT_05250.
Step 5: 3-Methyl-2-oxobutanoic acid <=> L-Valine. L-Valine + 2-Oxoglutarate <=> 3-Methyl-2-oxobutanoic acid + L-Glutamate (R01214, EC 2.6.1.42). Catalysed by branched-chain amino acid aminotransferase: CIMIT_08355.
Step 6: New starting compound: 2-Oxobutanoate => (S)-2-Aceto-2-hydroxybutanoate. Pyruvate + 2-Oxobutanoate <=> (S)-2-Aceto-2-hydroxybutanoate + CO2 (R08648, EC 2.2.1.6). Catalysed by acetolactate synthase I/II/III large subunit: CIMIT_05270; acetolactate synthase I/III small subunit: CIMIT_05275.
Step 7: (S)-2-Aceto-2-hydroxybutanoate <=> (R)-3-Hydroxy-3-methyl-2-oxopentanoate (R05069, EC 1.1.1.86). Catalysed by ketol-acid reductoisomerase: CIMIT_05280.
Step 8: (R)-3-Hydroxy-3-methyl-2-oxopentanoate => (R)-2,3-Dihydroxy-3-methylpentanoate. (R)-2,3-Dihydroxy-3-methylpentanoate + NADP+ <=> (R)-3-Hydroxy-3-methyl-2-oxopentanoate + NADPH + H+ (R05068, EC 1.1.1.86). Catalysed by ketol-acid reductoisomerase: CIMIT_05280.
Step 9: (R)-2,3-Dihydroxy-3-methylpentanoate => (S)-3-Methyl-2-oxopentanoic acid. (R)-2,3-Dihydroxy-3-methylpentanoate <=> (S)-3-Methyl-2-oxopentanoic acid + H2O (R05070, EC 4.2.1.9). Catalysed by dihydroxy-acid dehydratase: CIMIT_05250.
Step 10: (S)-3-Methyl-2-oxopentanoic acid <=> L-Isoleucine. L-Isoleucine + 2-Oxoglutarate <=> (S)-3-Methyl-2-oxopentanoic acid + L-Glutamate (R02199, EC 2.6.1.42). Catalysed by branched-chain amino acid aminotransferase: CIMIT_08355.

## Methionine biosynthesis, aspartate => homoserine => methionine (module M00017, complete in this genome)
Step 1: L-Aspartate => 4-Phospho-L-aspartate. ATP + L-Aspartate <=> ADP + 4-Phospho-L-aspartate (R00480, EC 2.7.2.4). Catalysed by aspartate kinase: CIMIT_00805.
Step 2: 4-Phospho-L-aspartate => L-Aspartate 4-semialdehyde. L-Aspartate 4-semialdehyde + Orthophosphate + NADP+ <=> 4-Phospho-L-aspartate + NADPH + H+ (R02291, EC 1.2.1.11). Catalysed by aspartate-semialdehyde dehydrogenase: CIMIT_00810.
Step 3: L-Aspartate 4-semialdehyde => L-Homoserine. L-Homoserine + NAD+ <=> L-Aspartate 4-semialdehyde + NADH + H+ (R01773, EC 1.1.1.3). Catalysed by homoserine dehydrogenase: CIMIT_04900. Alternatively: L-Homoserine + NADP+ <=> L-Aspartate 4-semialdehyde + NADPH + H+ (R01775, EC 1.1.1.3). Catalysed by homoserine dehydrogenase: CIMIT_04900.
Step 4: L-Homoserine => O-Succinyl-L-homoserine. Succinyl-CoA + L-Homoserine <=> CoA + O-Succinyl-L-homoserine (R01777, EC 2.3.1.46). Catalysed by homoserine O-acetyltransferase/O-succinyltransferase: CIMIT_02395.
Step 5: O-Succinyl-L-homoserine => L-Cystathionine. O-Succinyl-L-homoserine + L-Cysteine <=> L-Cystathionine + Succinate (R03260, EC 2.5.1.48). Catalysed by cystathionine gamma-synthase: CIMIT_09450.
Step 6: From the product of step 3: L-Homoserine => O-Phospho-L-homoserine. ATP + L-Homoserine <=> ADP + O-Phospho-L-homoserine (R01771, EC 2.7.1.39). Catalysed by homoserine kinase: CIMIT_04905.
Step 7: O-Phospho-L-homoserine => L-Cystathionine. Reaction R13363.
Step 8: L-Cystathionine => L-Homocysteine. L-Cystathionine + H2O <=> L-Homocysteine + Ammonia + Pyruvate (R01286, EC 4.4.1.13). Catalysed by cysteine-S-conjugate beta-lyase: CIMIT_09100.
Step 9: L-Homocysteine => L-Methionine. 5-Methyltetrahydropteroyltri-L-glutamate + L-Homocysteine <=> Tetrahydropteroyltri-L-glutamate + L-Methionine (R04405, EC 2.1.1.14). Catalysed by 5-methyltetrahydropteroyltriglutamate--homocysteine methyltransferase: CIMIT_00135.

## Histidine biosynthesis, PRPP => histidine (module M00026, complete in this genome)
Step 1: 5-Phospho-alpha-D-ribose 1-diphosphate => 1-(5-Phospho-D-ribosyl)-ATP. 1-(5-Phospho-D-ribosyl)-ATP + Diphosphate <=> ATP + 5-Phospho-alpha-D-ribose 1-diphosphate (R01071, EC 2.4.2.17). Catalysed by ATP phosphoribosyltransferase: CIMIT_06430.
Step 2: 1-(5-Phospho-D-ribosyl)-ATP => Phosphoribosyl-AMP. 1-(5-Phospho-D-ribosyl)-ATP + H2O <=> Phosphoribosyl-AMP + Diphosphate (R04035, EC 3.6.1.31). Catalysed by phosphoribosyl-ATP pyrophosphohydrolase: hisE (CIMIT_06435).
Step 3: Phosphoribosyl-AMP => 5-(5-Phospho-D-ribosylaminoformimino)-1-(5-phosphoribosyl)-imidazole-4-carboxamide. Phosphoribosyl-AMP + H2O <=> 5-(5-Phospho-D-ribosylaminoformimino)-1-(5-phosphoribosyl)-imidazole-4-carboxamide (R04037, EC 3.5.4.19). Catalysed by phosphoribosyl-AMP cyclohydrolase: CIMIT_07925.
Step 4: 5-(5-Phospho-D-ribosylaminoformimino)-1-(5-phosphoribosyl)-imidazole-4-carboxamide <=> N-(5'-Phospho-D-1'-ribulosylformimino)-5-amino-1-(5''-phospho-D-ribosyl)-4-imidazolecarboxamide (R04640, EC 5.3.1.16). Catalysed by phosphoribosyl isomerase A: CIMIT_07940.
Step 5: N-(5'-Phospho-D-1'-ribulosylformimino)-5-amino-1-(5''-phospho-D-ribosyl)-4-imidazolecarboxamide => D-erythro-1-(Imidazol-4-yl)glycerol 3-phosphate. N-(5'-Phospho-D-1'-ribulosylformimino)-5-amino-1-(5''-phospho-D-ribosyl)-4-imidazolecarboxamide + L-Glutamine <=> D-erythro-1-(Imidazol-4-yl)glycerol 3-phosphate + 1-(5'-Phosphoribosyl)-5-amino-4-imidazolecarboxamide + L-Glutamate (R04558, EC 4.3.2.10). Catalysed by imidazole glycerol-phosphate synthase subunit HisF: CIMIT_07930; imidazole glycerol-phosphate synthase subunit HisH: CIMIT_07945.
Step 6: D-erythro-1-(Imidazol-4-yl)glycerol 3-phosphate => 3-(Imidazol-4-yl)-2-oxopropyl phosphate. D-erythro-1-(Imidazol-4-yl)glycerol 3-phosphate <=> 3-(Imidazol-4-yl)-2-oxopropyl phosphate + H2O (R03457, EC 4.2.1.19). Catalysed by imidazoleglycerol-phosphate dehydratase: CIMIT_07960.
Step 7: 3-(Imidazol-4-yl)-2-oxopropyl phosphate => L-Histidinol phosphate. L-Histidinol phosphate + 2-Oxoglutarate <=> 3-(Imidazol-4-yl)-2-oxopropyl phosphate + L-Glutamate (R03243, EC 2.6.1.9). Catalysed by histidinol-phosphate aminotransferase: CIMIT_03855, CIMIT_07965.
Step 8: L-Histidinol phosphate => L-Histidinol. L-Histidinol phosphate + H2O <=> L-Histidinol + Orthophosphate (R03013, EC 3.1.3.15). Catalysed by histidinol-phosphatase: CIMIT_03105.
Step 9: L-Histidinol => L-Histidinal. L-Histidinol + NAD+ <=> L-Histidinal + NADH + H+ (R03012, EC 1.1.1.23). Catalysed by histidinol dehydrogenase: CIMIT_07970.
Step 10: L-Histidinal => L-Histidine. L-Histidinal + H2O + NAD+ <=> L-Histidine + NADH + H+ (R01163, EC 1.1.1.23). Catalysed by histidinol dehydrogenase: CIMIT_07970.

## Glycolysis, core module involving three-carbon compounds (module M00002, complete in this genome)
Step 1: Glycerone phosphate <=> D-Glyceraldehyde 3-phosphate. D-Glyceraldehyde 3-phosphate <=> Glycerone phosphate (R01015, EC 5.3.1.1). Catalysed by triosephosphate isomerase (TIM): CIMIT_06675.
Step 2: D-Glyceraldehyde 3-phosphate <=> 3-Phospho-D-glyceroyl phosphate. D-Glyceraldehyde 3-phosphate + Orthophosphate + NAD+ <=> 3-Phospho-D-glyceroyl phosphate + NADH + H+ (R01061, EC 1.2.1.12). Catalysed by glyceraldehyde 3-phosphate dehydrogenase (phosphorylating): CIMIT_03720, CIMIT_06685.
Step 3: 3-Phospho-D-glyceroyl phosphate <=> 3-Phospho-D-glycerate. ATP + 3-Phospho-D-glycerate <=> ADP + 3-Phospho-D-glyceroyl phosphate (R01512, EC 2.7.2.3). Catalysed by phosphoglycerate kinase: pgk (CIMIT_06680).
Step 4: 3-Phospho-D-glycerate <=> 2-Phospho-D-glycerate. 2-Phospho-D-glycerate <=> 3-Phospho-D-glycerate (R01518, EC 5.4.2.11). Catalysed by 2,3-bisphosphoglycerate-dependent phosphoglycerate mutase: gpmA (CIMIT_01285).
Step 5: 2-Phospho-D-glycerate <=> Phosphoenolpyruvate. 2-Phospho-D-glycerate <=> Phosphoenolpyruvate + H2O (R00658, EC 4.2.1.11). Catalysed by enolase 1/2/3: eno (CIMIT_08860).
Step 6: Phosphoenolpyruvate => Pyruvate. ATP + Pyruvate <=> ADP + Phosphoenolpyruvate (R00200, EC 2.7.1.40). Catalysed by pyruvate kinase: CIMIT_07905.

## Pentose phosphate pathway, non-oxidative phase, fructose-6P => ribose-5P (module M00007, complete in this genome)
Step 1: D-Fructose 6-phosphate + D-Glyceraldehyde 3-phosphate <=> D-Erythrose 4-phosphate + D-Xylulose 5-phosphate (R01067, EC 2.2.1.1). Catalysed by transketolase: CIMIT_06650.
Step 2: D-Erythrose 4-phosphate + D-Fructose 6-phosphate <=> Sedoheptulose 7-phosphate + D-Glyceraldehyde 3-phosphate. Sedoheptulose 7-phosphate + D-Glyceraldehyde 3-phosphate <=> D-Erythrose 4-phosphate + D-Fructose 6-phosphate (R08575, EC 2.2.1.2). Catalysed by transaldolase: CIMIT_06655.
Step 3: Sedoheptulose 7-phosphate + D-Glyceraldehyde 3-phosphate <=> D-Ribose 5-phosphate + D-Xylulose 5-phosphate (R01641, EC 2.2.1.1). Catalysed by transketolase: CIMIT_06650.
Step 4: D-Xylulose 5-phosphate <=> D-Ribulose 5-phosphate. D-Ribulose 5-phosphate <=> D-Xylulose 5-phosphate (R01529, EC 5.1.3.1). Catalysed by ribulose-phosphate 3-epimerase: CIMIT_06735.
Step 5: D-Ribulose 5-phosphate <=> D-Ribose 5-phosphate. D-Ribose 5-phosphate <=> D-Ribulose 5-phosphate (R01056, EC 5.3.1.6). Catalysed by ribose 5-phosphate isomerase B: CIMIT_09435.

## Citrate cycle, first carbon oxidation, oxaloacetate => 2-oxoglutarate (module M00010, complete in this genome)
Step 1: Oxaloacetate + Acetyl-CoA => Citrate. Citrate + CoA <=> Acetyl-CoA + H2O + Oxaloacetate (R00351, EC 2.3.3.1, 2.3.3.5). Catalysed by citrate synthase: CIMIT_03310; 2-methylcitrate synthase: CIMIT_02540.
Step 2: Citrate => Isocitrate. Citrate <=> cis-Aconitate + H2O (R01325, EC 4.2.1.3). Catalysed by aconitate hydratase A / 2-methylisocitrate dehydratase: acnA (CIMIT_06530). Then: Isocitrate <=> cis-Aconitate + H2O (R01900, EC 4.2.1.3). Catalysed by aconitate hydratase A / 2-methylisocitrate dehydratase: acnA. Alternatively: Citrate <=> Isocitrate (R01324, EC 4.2.1.3). Catalysed by aconitate hydratase A / 2-methylisocitrate dehydratase: acnA.
Step 3: Isocitrate => 2-Oxoglutarate. Isocitrate + NADP+ <=> Oxalosuccinate + NADPH + H+ (R01899, EC 1.1.1.42). Catalysed by isocitrate dehydrogenase: CIMIT_02445. Then: Oxalosuccinate <=> 2-Oxoglutarate + CO2 (R00268, EC 1.1.1.42). Catalysed by isocitrate dehydrogenase: CIMIT_02445. Alternatively: Isocitrate + NADP+ <=> 2-Oxoglutarate + CO2 + NADPH + H+ (R00267, EC 1.1.1.42). Catalysed by isocitrate dehydrogenase: CIMIT_02445.

## Proline biosynthesis, glutamate => proline (module M00015, complete in this genome)
Step 1: L-Glutamate => L-Glutamyl 5-phosphate. ATP + L-Glutamate <=> ADP + L-Glutamyl 5-phosphate (R00239, EC 2.7.2.11). Catalysed by glutamate 5-kinase: CIMIT_09250.
Step 2: L-Glutamyl 5-phosphate => L-Glutamate 5-semialdehyde. L-Glutamate 5-semialdehyde + Orthophosphate + NADP+ <=> L-Glutamyl 5-phosphate + NADPH + H+ (R03313, EC 1.2.1.41). Catalysed by glutamate-5-semialdehyde dehydrogenase: CIMIT_09240.
Step 3: L-Glutamate 5-semialdehyde => (S)-1-Pyrroline-5-carboxylate. L-Glutamate 5-semialdehyde <=> (S)-1-Pyrroline-5-carboxylate + H2O (R03314). Non-enzymatic.
Step 4: (S)-1-Pyrroline-5-carboxylate => L-Proline. L-Proline + NADP+ <=> (S)-1-Pyrroline-5-carboxylate + NADPH + H+ (R01251, EC 1.5.1.2). Catalysed by pyrroline-5-carboxylate reductase: CIMIT_01315.

## Arginine biosynthesis, ornithine => arginine (module M00844, complete in this genome)
Step 1: Carbamoyl phosphate + L-Ornithine => L-Citrulline. Carbamoyl phosphate + L-Ornithine <=> Orthophosphate + L-Citrulline (R01398, EC 2.1.3.3). Catalysed by ornithine carbamoyltransferase: CIMIT_05950.
Step 2: L-Citrulline + L-Aspartate => N-(L-Arginino)succinate. ATP + L-Citrulline + L-Aspartate <=> AMP + Diphosphate + N-(L-Arginino)succinate (R01954, EC 6.3.4.5). Catalysed by argininosuccinate synthase: CIMIT_05960.
Step 3: N-(L-Arginino)succinate => L-Arginine + Fumarate. N-(L-Arginino)succinate <=> Fumarate + L-Arginine (R01086, EC 4.3.2.1). Catalysed by argininosuccinate lyase: CIMIT_05965.

## Cysteine biosynthesis, serine => cysteine (module M00021, complete in this genome)
Step 1: L-Serine => O-Acetyl-L-serine. L-Serine + Acetyl-CoA <=> O-Acetyl-L-serine + CoA (R00586, EC 2.3.1.30). Catalysed by serine O-acetyltransferase: CIMIT_09820.
Step 2: O-Acetyl-L-serine + Hydrogen sulfide => L-Cysteine. O-Acetyl-L-serine + Hydrogen sulfide <=> L-Cysteine + Acetate (R00897, EC 2.5.1.47). Catalysed by cysteine synthase: CIMIT_09815.

## Lysine biosynthesis, succinyl-DAP pathway, aspartate => lysine (module M00016, partly present)
Step 1: L-Aspartate => 4-Phospho-L-aspartate. Reaction R00480 (CIMIT_00805), as in step 1 of module M00017.
Step 2: 4-Phospho-L-aspartate => L-Aspartate 4-semialdehyde. Reaction R02291 (CIMIT_00810), as in step 2 of module M00017.
Step 3: L-Aspartate 4-semialdehyde => (2S,4S)-4-Hydroxy-2,3,4,5-tetrahydrodipicolinate. L-Aspartate 4-semialdehyde + Pyruvate <=> (2S,4S)-4-Hydroxy-2,3,4,5-tetrahydrodipicolinate + H2O (R10147, EC 4.3.3.7). Catalysed by 4-hydroxy-tetrahydrodipicolinate synthase: CIMIT_07475.
Step 4: (2S,4S)-4-Hydroxy-2,3,4,5-tetrahydrodipicolinate => 2,3,4,5-Tetrahydrodipicolinate. 2,3,4,5-Tetrahydrodipicolinate + NAD+ + H2O <=> (2S,4S)-4-Hydroxy-2,3,4,5-tetrahydrodipicolinate + NADH + H+ (R04198, EC 1.17.1.8). Catalysed by 4-hydroxy-tetrahydrodipicolinate reductase: CIMIT_07485. Alternatively: 2,3,4,5-Tetrahydrodipicolinate + NADP+ + H2O <=> (2S,4S)-4-Hydroxy-2,3,4,5-tetrahydrodipicolinate + NADPH + H+ (R04199, EC 1.17.1.8). Catalysed by 4-hydroxy-tetrahydrodipicolinate reductase: CIMIT_07485.
Step 5: 2,3,4,5-Tetrahydrodipicolinate => N-Succinyl-2-L-amino-6-oxoheptanedioate. Succinyl-CoA + 2,3,4,5-Tetrahydrodipicolinate + H2O <=> CoA + N-Succinyl-2-L-amino-6-oxoheptanedioate (R04365, EC 2.3.1.117). Catalysed by 2,3,4,5-tetrahydropyridine-2,6-dicarboxylate N-succinyltransferase: CIMIT_04520, CIMIT_04535.
Step 6: N-Succinyl-2-L-amino-6-oxoheptanedioate => N-Succinyl-LL-2,6-diaminoheptanedioate. Reaction R04475.
Step 7: N-Succinyl-LL-2,6-diaminoheptanedioate => LL-2,6-Diaminoheptanedioate. N-Succinyl-LL-2,6-diaminoheptanedioate + H2O <=> Succinate + LL-2,6-Diaminoheptanedioate (R02734, EC 3.5.1.18). Catalysed by succinyl-diaminopimelate desuccinylase: CIMIT_04540.
Step 8: LL-2,6-Diaminoheptanedioate <=> meso-2,6-Diaminoheptanedioate (R02735, EC 5.1.1.7). Catalysed by diaminopimelate epimerase: CIMIT_07335.
Step 9: meso-2,6-Diaminoheptanedioate => L-Lysine. meso-2,6-Diaminoheptanedioate <=> L-Lysine + CO2 (R00451, EC 4.1.1.20). Catalysed by diaminopimelate decarboxylase: CIMIT_04895.

## Shikimate pathway, phosphoenolpyruvate + erythrose-4P => chorismate (module M00022, partly present)
Step 1: Phosphoenolpyruvate + D-Erythrose 4-phosphate => 2-Dehydro-3-deoxy-D-arabino-heptonate 7-phosphate. Phosphoenolpyruvate + D-Erythrose 4-phosphate + H2O <=> 2-Dehydro-3-deoxy-D-arabino-heptonate 7-phosphate + Orthophosphate (R01826, EC 2.5.1.54). Catalysed by 3-deoxy-7-phosphoheptulonate synthase: CIMIT_08255.
Step 2: 2-Dehydro-3-deoxy-D-arabino-heptonate 7-phosphate => 3-Dehydroquinate. 2-Dehydro-3-deoxy-D-arabino-heptonate 7-phosphate <=> 3-Dehydroquinate + Orthophosphate (R03083, EC 4.2.3.4). Catalysed by 3-dehydroquinate synthase: CIMIT_06855.
Step 3: 3-Dehydroquinate => 3-Dehydroshikimate. 3-Dehydroquinate <=> 3-Dehydroshikimate + H2O (R03084, EC 4.2.1.10). Catalysed by 3-dehydroquinate dehydratase II: CIMIT_06850.
Step 4: 3-Dehydroshikimate => Shikimate. Reaction R02413.
Step 5: Shikimate => Shikimate 3-phosphate. ATP + Shikimate <=> ADP + Shikimate 3-phosphate (R02412, EC 2.7.1.71). Catalysed by shikimate kinase: CIMIT_06860.
Step 6: Shikimate 3-phosphate => 5-O-(1-Carboxyvinyl)-3-phosphoshikimate. Phosphoenolpyruvate + Shikimate 3-phosphate <=> Orthophosphate + 5-O-(1-Carboxyvinyl)-3-phosphoshikimate (R03460, EC 2.5.1.19). Catalysed by 3-phosphoshikimate 1-carboxyvinyltransferase: CIMIT_02885.
Step 7: 5-O-(1-Carboxyvinyl)-3-phosphoshikimate => Chorismate. 5-O-(1-Carboxyvinyl)-3-phosphoshikimate <=> Chorismate + Orthophosphate (R01714, EC 4.2.3.5). Catalysed by chorismate synthase: CIMIT_06865.

## Tryptophan biosynthesis, chorismate => tryptophan (module M00023, partly present)
Step 1: Chorismate => Anthranilate. Chorismate + Ammonia <=> Anthranilate + Pyruvate + H2O (R00985, EC 4.1.3.27). Catalysed by anthranilate synthase component II: CIMIT_12020. Alternatively: Chorismate + L-Glutamine <=> Anthranilate + Pyruvate + L-Glutamate (R00986, EC 4.1.3.27). Catalysed by anthranilate synthase component II: CIMIT_12020.
Step 2: Anthranilate => N-(5-Phospho-D-ribosyl)anthranilate. N-(5-Phospho-D-ribosyl)anthranilate + Diphosphate <=> Anthranilate + 5-Phospho-alpha-D-ribose 1-diphosphate (R01073, EC 2.4.2.18). Catalysed by anthranilate phosphoribosyltransferase: CIMIT_12025.
Step 3: N-(5-Phospho-D-ribosyl)anthranilate <=> 1-(2-Carboxyphenylamino)-1-deoxy-D-ribulose 5-phosphate (R03509, EC 5.3.1.24). Catalysed by indole-3-glycerol phosphate synthase / phosphoribosylanthranilate isomerase: CIMIT_12030; phosphoribosyl isomerase A: CIMIT_07940.
Step 4: 1-(2-Carboxyphenylamino)-1-deoxy-D-ribulose 5-phosphate => Indoleglycerol phosphate. 1-(2-Carboxyphenylamino)-1-deoxy-D-ribulose 5-phosphate <=> Indoleglycerol phosphate + CO2 + H2O (R03508, EC 4.1.1.48). Catalysed by indole-3-glycerol phosphate synthase: CIMIT_07915; indole-3-glycerol phosphate synthase / phosphoribosylanthranilate isomerase: CIMIT_12030.
Step 5: Indoleglycerol phosphate => L-Tryptophan. L-Serine + Indoleglycerol phosphate <=> L-Tryptophan + D-Glyceraldehyde 3-phosphate + H2O (R02722, EC 4.2.1.20). Catalysed by tryptophan synthase alpha chain: CIMIT_12040; tryptophan synthase beta chain: CIMIT_06355, CIMIT_12035.

## Ornithine biosynthesis, glutamate => ornithine (module M00028, partly present)
Step 1: L-Glutamate => N-Acetyl-L-glutamate. Acetyl-CoA + L-Glutamate <=> CoA + N-Acetyl-L-glutamate (R00259, EC 2.3.1.1). Catalysed by glutamate N-acetyltransferase / amino-acid N-acetyltransferase: CIMIT_05935; N-acetylglutamate synthase: CIMIT_10440.
Step 2: N-Acetyl-L-glutamate => N-Acetyl-L-glutamate 5-phosphate. ATP + N-Acetyl-L-glutamate <=> ADP + N-Acetyl-L-glutamate 5-phosphate (R02649, EC 2.7.2.8). Catalysed by acetylglutamate kinase: CIMIT_05940.
Step 3: N-Acetyl-L-glutamate 5-phosphate => N-Acetyl-L-glutamate 5-semialdehyde. N-Acetyl-L-glutamate 5-semialdehyde + Orthophosphate + NADP+ <=> N-Acetyl-L-glutamate 5-phosphate + NADPH + H+ (R03443, EC 1.2.1.38). Catalysed by N-acetyl-gamma-glutamyl-phosphate reductase: CIMIT_05930.
Step 4: N-Acetyl-L-glutamate 5-semialdehyde => N-Acetylornithine. Reaction R02283.
Step 5: N-Acetylornithine => L-Ornithine. N-Acetylornithine + L-Glutamate <=> L-Ornithine + N-Acetyl-L-glutamate (R02282, EC 2.3.1.35). Catalysed by glutamate N-acetyltransferase / amino-acid N-acetyltransferase: CIMIT_05935.

## Phenylalanine biosynthesis, chorismate => phenylpyruvate => phenylalanine (module M00024, partly present)
Step 1: Chorismate <=> Prephenate (R01715, EC 5.4.99.5). Catalysed by chorismate mutase: CIMIT_03420.
Step 2: Prephenate => Phenylpyruvate. Prephenate <=> Phenylpyruvate + H2O + CO2 (R01373, EC 4.2.1.51). Catalysed by prephenate dehydratase: CIMIT_11185.
Step 3: Phenylpyruvate => L-Phenylalanine. L-Phenylalanine + 2-Oxoglutarate <=> Phenylpyruvate + L-Glutamate (R00694, EC 2.6.1.9). Catalysed by histidinol-phosphate aminotransferase: CIMIT_03855, CIMIT_07965.

## Tyrosine biosynthesis, chorismate => HPP => tyrosine (module M00025, partly present)
Step 1: Chorismate => Prephenate. Reaction R01715 (CIMIT_03420), as in step 1 of module M00024.
Step 2: Prephenate => 3-(4-Hydroxyphenyl)pyruvate. Prephenate + NAD+ <=> 3-(4-Hydroxyphenyl)pyruvate + CO2 + NADH + H+ (R01728, EC 1.3.1.12). Catalysed by prephenate dehydrogenase: CIMIT_00625.
Step 3: 3-(4-Hydroxyphenyl)pyruvate => L-Tyrosine. L-Tyrosine + 2-Oxoglutarate <=> 3-(4-Hydroxyphenyl)pyruvate + L-Glutamate (R00734, EC 2.6.1.9). Catalysed by histidinol-phosphate aminotransferase: CIMIT_03855, CIMIT_07965.

## Isoleucine biosynthesis, pyruvate => 2-oxobutanoate (module M00535, partly present)
Step 1: Pyruvate => (R)-2-Methylmalate. Reaction R07399.
Step 2: (R)-2-Methylmalate => 2-Methylmaleate. (R)-2-Methylmalate <=> 2-Methylmaleate + H2O (R03896, EC 4.2.1.35). Catalysed by 3-isopropylmalate/(R)-2-methylmalate dehydratase large subunit: CIMIT_05420; 3-isopropylmalate/(R)-2-methylmalate dehydratase small subunit: CIMIT_05425.
Step 3: 2-Methylmaleate => D-erythro-3-Methylmalate. 2-Methylmaleate + H2O <=> D-erythro-3-Methylmalate (R03898, EC 4.2.1.35). Catalysed by 3-isopropylmalate/(R)-2-methylmalate dehydratase large subunit: CIMIT_05420; 3-isopropylmalate/(R)-2-methylmalate dehydratase small subunit: CIMIT_05425.
Step 4: D-erythro-3-Methylmalate => 2-Oxobutanoate. 2-Oxobutanoate + CO2 + NADH + H+ <=> D-erythro-3-Methylmalate + NAD+ (R00994, EC 1.1.1.85). Catalysed by 3-isopropylmalate dehydrogenase: CIMIT_05315.

## Serine biosynthesis, glycerate-3P => serine (module M00020, partly present)
Step 1: 3-Phospho-D-glycerate <=> 3-Phosphonooxypyruvate. 3-Phospho-D-glycerate + NAD+ <=> 3-Phosphonooxypyruvate + NADH + H+ (R01513, EC 1.1.1.95). Catalysed by D-3-phosphoglycerate dehydrogenase / 2-oxoglutarate reductase: CIMIT_05310.
Step 2: 3-Phosphonooxypyruvate <=> O-Phospho-L-serine. O-Phospho-L-serine + 2-Oxoglutarate <=> 3-Phosphonooxypyruvate + L-Glutamate (R04173, EC 2.6.1.52). Catalysed by phosphoserine aminotransferase: CIMIT_03305.
Step 3: O-Phospho-L-serine => L-Serine. Reaction R00582.

## Formaldehyde assimilation, ribulose monophosphate pathway (module M00345, partly present)
Step 1: D-Ribulose 5-phosphate + Formaldehyde <=> D-arabino-Hex-3-ulose 6-phosphate. Reaction R05338.
Step 2: D-arabino-Hex-3-ulose 6-phosphate <=> D-Fructose 6-phosphate. Reaction R05339.
Step 3: D-Fructose 6-phosphate <=> D-Fructose 1,6-bisphosphate. ATP + D-Fructose 6-phosphate <=> ADP + D-Fructose 1,6-bisphosphate (R00756, EC 2.7.1.11). Catalysed by ATP-dependent phosphofructokinase / diphosphate-dependent phosphofructokinase: CIMIT_05215.
Step 4: D-Fructose 1,6-bisphosphate <=> D-Glyceraldehyde 3-phosphate. D-Fructose 1,6-bisphosphate <=> Glycerone phosphate + D-Glyceraldehyde 3-phosphate (R01068, EC 4.1.2.13). Catalysed by fructose-bisphosphate aldolase, class II: CIMIT_10555.

## Further reactions
* L-Threonine => 2-Oxobutanoate. L-Threonine <=> 2-Oxobutanoate + Ammonia (R00996, EC 4.3.1.19). Catalysed by threonine dehydratase: CIMIT_08040.
* L-Methionine => S-Adenosyl-L-methionine. Orthophosphate + Diphosphate + S-Adenosyl-L-methionine <=> ATP + L-Methionine + H2O (R00177, EC 2.5.1.6). Catalysed by S-adenosylmethionine synthetase: CIMIT_06760.
* O-Phospho-L-homoserine => L-Threonine. O-Phospho-L-homoserine + H2O <=> L-Threonine + Orthophosphate (R01466, EC 4.2.3.1). Catalysed by threonine synthase: CIMIT_08495.
* L-Arogenate => L-Phenylalanine. L-Arogenate <=> L-Phenylalanine + H2O + CO2 (R00691, EC 4.2.1.51). Catalysed by prephenate dehydratase: CIMIT_11185.
* D-Ribose 5-phosphate => 5-Phospho-alpha-D-ribose 1-diphosphate. ATP + D-Ribose 5-phosphate <=> AMP + 5-Phospho-alpha-D-ribose 1-diphosphate (R01049, EC 2.7.6.1). Catalysed by ribose-phosphate pyrophosphokinase: CIMIT_03865.
* Pyruvate => Oxaloacetate. ATP + Pyruvate + HCO3- <=> ADP + Orthophosphate + Oxaloacetate (R00344, EC 6.4.1.1). Catalysed by pyruvate carboxylase: CIMIT_02545.
* 3-Methyl-2-oxobutanoic acid => alpha-Isopropylmalate. alpha-Isopropylmalate + CoA <=> Acetyl-CoA + 3-Methyl-2-oxobutanoic acid + H2O (R01213, EC 2.3.3.13). Catalysed by 2-isopropylmalate synthase: CIMIT_00795.
* alpha-Isopropylmalate => (2R,3S)-3-Isopropylmalate. (2R,3S)-3-Isopropylmalate <=> alpha-Isopropylmalate (R10170, EC 4.2.1.33). Catalysed by 3-isopropylmalate/(R)-2-methylmalate dehydratase large subunit: CIMIT_05420; 3-isopropylmalate/(R)-2-methylmalate dehydratase small subunit: CIMIT_05425.
* (2R,3S)-3-Isopropylmalate => 4-Methyl-2-oxopentanoate. (2R,3S)-3-Isopropylmalate + NAD+ <=> 4-Methyl-2-oxopentanoate + CO2 + NADH + H+ (R10052, EC 1.1.1.85). Catalysed by 3-isopropylmalate dehydrogenase: CIMIT_05315.
* L-Aspartate => L-Asparagine. ATP + L-Aspartate + L-Glutamine + H2O <=> AMP + Diphosphate + L-Asparagine + L-Glutamate (R00578, EC 6.3.5.4). Catalysed by asparagine synthase (glutamine-hydrolysing): CIMIT_08325.
* L-Glutamate => L-Glutamine. ATP + L-Glutamate + Ammonia <=> ADP + Orthophosphate + L-Glutamine (R00253, EC 6.3.1.2). Catalysed by glutamine synthetase: CIMIT_08415, CIMIT_08520.
* Glycine <=> L-Serine. 5,10-Methylenetetrahydrofolate + Glycine + H2O <=> Tetrahydrofolate + L-Serine (R00945, EC 2.1.2.1). Catalysed by glycine hydroxymethyltransferase: CIMIT_03985.
* L-Serine => Pyruvate. L-Serine <=> Pyruvate + Ammonia (R00220, EC 4.3.1.17, 4.3.1.19). Catalysed by L-serine dehydratase: CIMIT_06930; threonine dehydratase: CIMIT_08040.
* 2-Oxoglutarate <=> L-Glutamate. L-Alanine + 2-Oxoglutarate <=> Pyruvate + L-Glutamate (R00258, EC 2.6.1.2). Catalysed by alanine-synthesizing transaminase: CIMIT_10805.
* (S)-1-Pyrroline-5-carboxylate => L-Proline. L-Proline + NAD+ <=> (S)-1-Pyrroline-5-carboxylate + NADH + H+ (R01248, EC 1.5.1.2). Catalysed by pyrroline-5-carboxylate reductase: CIMIT_01315.
* O-Phospho-L-serine => L-Cysteine. O-Phospho-L-serine + Hydrogen sulfide <=> L-Cysteine + Orthophosphate (R07274, EC 2.5.1.47). Catalysed by cysteine synthase: CIMIT_09815.
* L-Histidinol => L-Histidine. L-Histidinol + 2 NAD+ + H2O <=> L-Histidine + 2 NADH + 2 H+ (R01158, EC 1.1.1.23). Catalysed by histidinol dehydrogenase: CIMIT_07970.
* L-Leucine <=> 4-Methyl-2-oxopentanoate. L-Leucine + 2-Oxoglutarate <=> 4-Methyl-2-oxopentanoate + L-Glutamate (R01090, EC 2.6.1.42). Catalysed by branched-chain amino acid aminotransferase: CIMIT_08355.

## Modules complete in this genome
* Valine/isoleucine biosynthesis, pyruvate => valine / 2-oxobutanoate => isoleucine (M00019)
* Cysteine biosynthesis, serine => cysteine (M00021)
* Histidine biosynthesis, PRPP => histidine (M00026)
* Citrate cycle, first carbon oxidation, oxaloacetate => 2-oxoglutarate (M00010)
* Glycolysis, core module involving three-carbon compounds (M00002)
* PRPP biosynthesis, ribose-5P => PRPP (M00005)
* Pentose phosphate pathway, non-oxidative phase, fructose-6P => ribose-5P (M00007)
* Proline biosynthesis, glutamate => proline (M00015)
* Methionine biosynthesis, aspartate => homoserine => methionine (M00017)
* Threonine biosynthesis, aspartate => homoserine => threonine (M00018)
* Isoleucine biosynthesis, threonine => 2-oxobutanoate => isoleucine (M00570)
* Leucine biosynthesis, 2-oxoisovalerate => 2-oxoisocaproate (M00432)
* Arginine biosynthesis, ornithine => arginine (M00844)
